Respiratory dehydrogenases 1 in an organism or community that the file does not name
Subsystem of MM130.1 (migp11/consistency-analysis), a genome-scale metabolic model of an organism or community that the file does not name. It holds 4 reactions and 1 gene.

1. (S)-Lactate:ferricytochrome-c 2-oxidoreductase (rxn00145), EC 1.1.2.3
   L-Lactate + 2 Cytochrome c3+ <-> 2 Cytochrome c2+ + 2 H+ + Pyruvate  (cytosol)
   Genes: GENE

2. (R)-Lactate:ferricytochrome-c 2-oxidoreductase (rxn00146), EC 1.1.2.4
   D-Lactate + 2 Cytochrome c3+ <-> 2 Cytochrome c2+ + 2 H+ + Pyruvate  (cytosol)
   Genes: GENE

3. Methylamine:(acceptor) oxidoreductase (deaminating) (rxn00431), EC 1.4.99.3
   H2O + Methanamine -> NH3 + Formaldehyde + 2 H+  (cytosol)
   Genes: GENE

4. rxn00847, EC 1.1.99.8
   Methanol + Pyrroloquinoline-quinone -> Formaldehyde + PQQH2  (cytosol)
   Genes: GENE